Organism: Homo sapiens
Category: Metabolite Pathway / Metabolic

Description:
A triglyceride (TG, triacylglycerol, TAG, or triacylglyceride) is an ester derived from glycerol and three fatty acids. Triglycerides are the main constituents of body fat in humans and other animals, as well as vegetable fat. They are also present in the blood to enable the bidirectional transference of adipose fat and blood glucose from the liver, and are a major component of human skin oils. (Wikipedia) De novo biosynthesis of triglycerides is also known as the phosphatidic acid pathway, and it is mainly associated with the liver and adipose tissue. All membrane-localized enzymes are coloured dark green in the image. First, dihydroxyacetone phosphate (or glycerone phosphate) from glycolysis is used by the cytosolic enzyme glycerol-3-phosphate dehydrogenase [NAD(+)] to synthesize sn-glycerol 3-phosphate. Second, the mitochondrial outer membrane enzyme glycerol-3-phosphate acyltransferase esterifies an acyl-group to the sn-1 position of sn-glycerol 3-phosphate to form 1-acyl-sn-glycerol 3-phosphate (lysophosphatidic acid or LPA). The next three steps are localized to the endoplasmic reticulum membrane. The enzyme 1-acyl-sn-glycerol-3-phosphate acyltransferase converts LPA into phosphatidic acid (1,2-diacyl-sn-glycerol 3-phosphate) by esterifying an acyl-group to the sn-2 position of the glycerol backbone. Next, magnesium-dependent phosphatidate phosphatase catalyzes the conversion of phosphatidic acid into diacylglycerol. Last, the enzyme diacylglycerol O-acyltransferase synthesizes triacylglycerol from diacylglycerol and a fatty acyl-CoA.

Steps:
1. NADH + Dihydroxyacetone phosphate + Hydrogen Ion => NAD + Glycerol 3-phosphate; enzyme: Glycerol-3-phosphate dehydrogenase [NAD(+)], cytoplasmic (GPD1)
2. Eicosanoyl-CoA + Glycerol 3-phosphate => Coenzyme A + LPA(20:0/0:0); enzyme: Glycerol-3-phosphate acyltransferase 1, mitochondrial (GPAM)
3. Docosahexaenoyl-CoA + LPA(20:0/0:0) => Coenzyme A + PA(20:0/22:6(4Z,7Z,10Z,13Z,16Z,19Z)); enzyme: 1-acyl-sn-glycerol-3-phosphate acyltransferase alpha (AGPAT1)
4. Water + PA(20:0/22:6(4Z,7Z,10Z,13Z,16Z,19Z)) => DG(20:0/22:6(4Z,7Z,10Z,13Z,16Z,19Z)/0:0) + Phosphate; enzyme: Phosphatidate phosphatase LPIN1 (LPIN1)
5. DG(20:0/22:6(4Z,7Z,10Z,13Z,16Z,19Z)/0:0) + Palmitoleyl-CoA => Coenzyme A + TG(20:0/22:6(4Z,7Z,10Z,13Z,16Z,19Z)/16:1(9Z)); enzyme: Diacylglycerol O-acyltransferase 1 (DGAT1)

Linked pathways:
Glycolysis via Dihydroxyacetone phosphate

Proteins:
Glycerol-3-phosphate acyltransferase 1, mitochondrial (GPAM, Q9HCL2); Glycerol-3-phosphate dehydrogenase [NAD(+)], cytoplasmic (GPD1, P21695); 1-acyl-sn-glycerol-3-phosphate acyltransferase alpha (AGPAT1, Q99943); Diacylglycerol O-acyltransferase 1 (DGAT1, O75907); Phosphatidate phosphatase LPIN1 (LPIN1, Q14693)

Metabolites:
Coenzyme A; DG(20:0/22:6(4Z,7Z,10Z,13Z,16Z,19Z)/0:0); Dihydroxyacetone phosphate; Docosahexaenoyl-CoA; Eicosanoyl-CoA; Glycerol 3-phosphate; Hydrogen Ion; LPA(20:0/0:0); NAD; NADH; PA(20:0/22:6(4Z,7Z,10Z,13Z,16Z,19Z)); Palmitoleyl-CoA; Phosphate; TG(20:0/22:6(4Z,7Z,10Z,13Z,16Z,19Z)/16:1(9Z)); Water

References:
PMID 18238778, PMID 21873652, PMID 16214399, PMID 8944226, PMID 24549054, PMID 7772607, PMID 14702039, PMID 17974005

Pathway: De Novo Triacylglycerol Biosynthesis TG(20:0/22:6(4Z,7Z,10Z,13Z,16Z,19Z)/16:1(9Z)) (SMP0019459, PW020334)